Chloroalkane and chloroalkene degradation in Lactobacillus delbrueckii subsp. bulgaricus
Subsystem of Lactobacillus delbrueckii subsp. bulgaricus CNCM I-1519 (Tjmoutinho/Lactobacillus), a genome-scale metabolic model of Lactobacillus delbrueckii subsp. bulgaricus. It holds 3 reactions and 5 genes.
The model file names no subsystems; reactions are grouped by the subsystem or pathway that their identifiers have in BiGG, VMH, KEGG or MetaCyc, so a group may be only a fragment of its pathway.

- NAD + trans-3-Chloro-2-propene-1-ol <-> NADH + H+ + 3-Chloroallyl aldehyde in the cytosol. trans-3-Chloro-2-propene-1-ol:NAD+ oxidoreductase (EC 1.1.1.1), encoded by 1042400_._3_._peg_._1265 or 1042400_._3_._peg_._180 or 1042400_._3_._peg_._181 or 1042400_._3_._peg_._182.
- NAD + cis-3-Chloro-2-propene-1-ol <-> NADH + H+ + cis-3-Chloroallyl aldehyde in the cytosol. cis-3-Chloro-2-propene-1-ol:NAD+ oxidoreductase (EC 1.1.1.1), encoded by 1042400_._3_._peg_._1265 or 1042400_._3_._peg_._180 or 1042400_._3_._peg_._181 or 1042400_._3_._peg_._182.
- H2O + Dichloromethane <-> Formaldehyde + 2 H+ + 2 Cl- in the cytosol. dichloromethane chloride-lyase (adding H2O; chloride-hydrolysing; formaldehyde-forming) (EC 4.5.1.3), encoded by 1042400_._3_._peg_._566.

Genes: 1042400_._3_._peg_._1265, 1042400_._3_._peg_._180, 1042400_._3_._peg_._181, 1042400_._3_._peg_._182, 1042400_._3_._peg_._566